# Metabolic pathways - Lotus japonicus (part 3 of 16)
KEGG pathway lja01100
Organism: Lotus japonicus (Eukaryotes > Plants > Eudicots > Pea family)
The steps and any description are KEGG's general ones. This genome's genes are matched to them by orthology.

Valine/isoleucine biosynthesis, pyruvate => valine / 2-oxobutanoate => isoleucine (module M00019, complete in this genome):
4. (R)-2,3-Dihydroxy-3-methylbutanoate <=> 3-Methyl-2-oxobutanoic acid. (R)-2,3-Dihydroxy-3-methylbutanoate <=> 3-Methyl-2-oxobutanoic acid + H2O (R04441, EC 4.2.1.9). Catalysed by dihydroxy-acid dehydratase: 130723665, Lj6g3v1880240.1.
5. 3-Methyl-2-oxobutanoic acid <=> L-Valine. L-Valine + 2-Oxoglutarate <=> 3-Methyl-2-oxobutanoic acid + L-Glutamate (R01214, EC 2.6.1.42). Catalysed by branched-chain amino acid aminotransferase: 130714047, 130723989, 130724052, 130740943, Lj0g3v0097809.1, Lj0g3v0334729.1, Lj0g3v0334729.2, Lj0g3v0334729.3, Lj2g3v1983990.1, Lj4g3v0412790.1, Lj4g3v0412790.2, Lj4g3v0412790.3, Lj4g3v0412790.4.
6. New starting compound: 2-Oxobutanoate <=> (S)-2-Aceto-2-hydroxybutanoate. Pyruvate + 2-Oxobutanoate <=> (S)-2-Aceto-2-hydroxybutanoate + CO2 (R08648, EC 2.2.1.6). Catalysed by acetolactate synthase I/II/III large subunit: Lj1g3v1513620.1, Lj6g3v2043240.1; acetolactate synthase I/III small subunit: 130711396, Lj4g3v2689680.1, Lj4g3v2689680.2.
7. (S)-2-Aceto-2-hydroxybutanoate <=> (R)-3-Hydroxy-3-methyl-2-oxopentanoate (R05069, EC 1.1.1.86). Catalysed by ketol-acid reductoisomerase: 130742687, Lj0g3v0306839.1.
8. (R)-3-Hydroxy-3-methyl-2-oxopentanoate => (R)-2,3-Dihydroxy-3-methylpentanoate. (R)-2,3-Dihydroxy-3-methylpentanoate + NADP+ <=> (R)-3-Hydroxy-3-methyl-2-oxopentanoate + NADPH + H+ (R05068, EC 1.1.1.86). Catalysed by ketol-acid reductoisomerase: 130742687, Lj0g3v0306839.1.
9. (R)-2,3-Dihydroxy-3-methylpentanoate <=> (S)-3-Methyl-2-oxopentanoic acid. (R)-2,3-Dihydroxy-3-methylpentanoate <=> (S)-3-Methyl-2-oxopentanoic acid + H2O (R05070, EC 4.2.1.9). Catalysed by dihydroxy-acid dehydratase: 130723665, Lj6g3v1880240.1.
10. (S)-3-Methyl-2-oxopentanoic acid <=> L-Isoleucine. L-Isoleucine + 2-Oxoglutarate <=> (S)-3-Methyl-2-oxopentanoic acid + L-Glutamate (R02199, EC 2.6.1.42). Catalysed by branched-chain amino acid aminotransferase: 130714047, 130723989, 130724052, 130740943, Lj0g3v0097809.1, Lj0g3v0334729.1, Lj0g3v0334729.2, Lj0g3v0334729.3, Lj2g3v1983990.1, Lj4g3v0412790.1, Lj4g3v0412790.2, Lj4g3v0412790.3, Lj4g3v0412790.4.

Glycolysis (Embden-Meyerhof pathway), glucose => pyruvate (module M00001, complete in this genome):
1. alpha-D-Glucose <=> alpha-D-Glucose 6-phosphate. ATP + alpha-D-Glucose <=> ADP + alpha-D-Glucose 6-phosphate (R01786, EC 2.7.1.1). Catalysed by hexokinase: Lj0g3v0022069.1, Lj0g3v0022669.1, Lj0g3v0323989.1, Lj1g3v1302660.1, Lj2g3v0852070.1, Lj2g3v0852070.2, Lj2g3v2089780.3, Lj2g3v2537560.1, Lj3g3v2318220.1, Lj4g3v3043790.1, Lj4g3v3043790.2, Lj5g3v0186690.1.
2. alpha-D-Glucose 6-phosphate <=> D-Fructose 6-phosphate. Reaction R13199 (Lj0g3v0299609.1, Lj1g3v0913320.1, Lj1g3v1582530.1, Lj3g3v0029610.1), as in step 9 of module M00004.
3. D-Fructose 6-phosphate <=> D-Fructose 1,6-bisphosphate. ATP + D-Fructose 6-phosphate <=> ADP + D-Fructose 1,6-bisphosphate (R00756, EC 2.7.1.11). Catalysed by 6-phosphofructokinase 1: Lj0g3v0258989.1, Lj1g3v2095500.1, Lj2g3v0894380.2, Lj2g3v0894380.3, Lj2g3v1453880.1, Lj3g3v0290220.2, Lj4g3v0095120.1, Lj4g3v3031650.1, Lj5g3v1697360.1, Lj5g3v1697360.2.
4. D-Fructose 1,6-bisphosphate <=> Glycerone phosphate + D-Glyceraldehyde 3-phosphate. Reaction R01068 (Lj2g3v2197650.1, Lj2g3v2197650.2, Lj3g3v3386710.1, Lj4g3v1683080.1, Lj5g3v0711180.1, Lj5g3v2169570.1), as in step 5 of module M00165.
5. Glycerone phosphate <=> D-Glyceraldehyde 3-phosphate. Reaction R01015 (Lj0g3v0023849.1, Lj0g3v0350789.1, Lj1g3v4668040.1), as in step 4 of module M00165.
6. D-Glyceraldehyde 3-phosphate <=> 3-Phospho-D-glyceroyl phosphate. Reaction R01061 (Lj0g3v0105409.1, Lj3g3v0950150.1, Lj4g3v1388980.1, Lj5g3v2152680.1, Lj5g3v2152680.2, Lj5g3v2152680.3), as in step 3 of module M00165. Alternatively: Reaction R01063 (Lj1g3v3385810.2, Lj1g3v3943580.1), as in step 3 of module M00165.
7. 3-Phospho-D-glyceroyl phosphate <=> 3-Phospho-D-glycerate. Reaction R01512 (Lj0g3v0081089.1, Lj3g3v0950490.1, Lj3g3v0950490.2, Lj3g3v0950510.2), as in step 2 of module M00165.
8. 3-Phospho-D-glycerate <=> 2-Phospho-D-glycerate. 2-Phospho-D-glycerate <=> 3-Phospho-D-glycerate (R01518, EC 5.4.2.11, 5.4.2.12). Catalysed by 2,3-bisphosphoglycerate-dependent phosphoglycerate mutase: Lj0g3v0032249.1, Lj0g3v0105939.1, Lj1g3v0638730.1, Lj1g3v0638730.2, Lj4g3v2820090.1; 2,3-bisphosphoglycerate-independent phosphoglycerate mutase: Lj1g3v2570560.1, Lj1g3v2570560.2, Lj1g3v2570560.3, Lj3g3v0461640.1; 2,3-bisphosphoglycerate-dependent phosphoglycerate mutase: Lj0g3v0212439.1, Lj0g3v0212449.1, Lj0g3v0212449.2.
9. 2-Phospho-D-glycerate <=> Phosphoenolpyruvate. 2-Phospho-D-glycerate <=> Phosphoenolpyruvate + H2O (R00658, EC 4.2.1.11). Catalysed by enolase 1/2/3: Lj0g3v0293939.1, Lj0g3v0293939.2, Lj0g3v0334549.1, Lj1g3v3902700.1, Lj1g3v3902700.2, Lj1g3v4694440.1, Lj2g3v3336150.1, Lj2g3v3336150.2, Lj4g3v1597160.1.
10. Phosphoenolpyruvate <=> Pyruvate. ATP + Pyruvate <=> ADP + Phosphoenolpyruvate (R00200, EC 2.7.1.40). Catalysed by pyruvate kinase: 130710733, 130711978, 130717055, 130717091, 130718460, 130718548, 130730253, 130738219, 130738427, 130739145, Lj0g3v0268789.1, Lj1g3v4693090.1, Lj1g3v4693090.2, Lj2g3v0915120.1, Lj2g3v0915120.2, Lj2g3v1985200.1, Lj3g3v0931370.1, Lj3g3v0931370.2, Lj4g3v0668380.1, Lj4g3v0668400.1, Lj4g3v1152950.1, Lj5g3v1207980.1, Lj5g3v1737100.1, Lj5g3v1737100.2, Lj5g3v2063160.1.

Lycopene biosynthesis, geranylgeranyl-PP => lycopene (module M00097, complete in this genome):
1. Geranylgeranyl diphosphate <=> Prephytoene diphosphate. 2 Geranylgeranyl diphosphate <=> Diphosphate + Prephytoene diphosphate (R02065, EC 2.5.1.32). Catalysed by 15-cis-phytoene synthase: Lj0g3v0184729.1, Lj0g3v0184729.2, Lj0g3v0278879.2, Lj2g3v2507910.1, Lj2g3v2507910.2.
2. Prephytoene diphosphate <=> 15-cis-Phytoene. Prephytoene diphosphate <=> Diphosphate + 15-cis-Phytoene (R04218, EC 2.5.1.32). Catalysed by 15-cis-phytoene synthase: Lj0g3v0184729.1, Lj0g3v0184729.2, Lj0g3v0278879.2, Lj2g3v2507910.1, Lj2g3v2507910.2.
3. 15-cis-Phytoene <=> 15,9'-dicis-Phytofluene. 15-cis-Phytoene + Plastoquinone <=> 15,9'-dicis-Phytofluene + Plastoquinol (R09653, EC 1.3.5.5). Catalysed by 15-cis-phytoene desaturase: 130722255, Lj0g3v0087419.1, Lj0g3v0087419.2, Lj0g3v0087419.3, Lj0g3v0087419.4, Lj0g3v0087419.5.
4. 15,9'-dicis-Phytofluene <=> 9,15,9'-tricis-zeta-Carotene. 15,9'-dicis-Phytofluene + Plastoquinone <=> 9,15,9'-tricis-zeta-Carotene + Plastoquinol (R09654, EC 1.3.5.5). Catalysed by 15-cis-phytoene desaturase: 130722255, Lj0g3v0087419.1, Lj0g3v0087419.2, Lj0g3v0087419.3, Lj0g3v0087419.4, Lj0g3v0087419.5.
5. 9,15,9'-tricis-zeta-Carotene <=> 9,9'-dicis-zeta-Carotene (R09655, EC 5.2.1.12). Catalysed by zeta-carotene isomerase: 130711503, Lj4g3v2573880.1.
6. 9,9'-dicis-zeta-Carotene <=> 7,9,9'-tricis-Neurosporene. 9,9'-dicis-zeta-Carotene + Quinone <=> 7,9,9'-tricis-Neurosporene + Hydroquinone (R09656, EC 1.3.5.6). Catalysed by zeta-carotene desaturase: 130718205, Lj0g3v0055279.1, Lj5g3v1415350.1.
7. 7,9,9'-tricis-Neurosporene <=> 7,9,7',9'-tetracis-Lycopene. 7,9,9'-tricis-Neurosporene + Quinone <=> 7,9,7',9'-tetracis-Lycopene + Hydroquinone (R09658, EC 1.3.5.6). Catalysed by zeta-carotene desaturase: 130718205, Lj0g3v0055279.1, Lj5g3v1415350.1.
8. 7,9,7',9'-tetracis-Lycopene <=> Lycopene (R07512, EC 5.2.1.13). Catalysed by prolycopene isomerase: 130718374, Lj0g3v0245759.1, Lj0g3v0245759.2.
9. From the product of step 2: 15-cis-Phytoene <=> all-trans-Phytofluene. Reaction R09692. No gene is listed for this step.
10. all-trans-Phytofluene <=> all-trans-zeta-Carotene. all-trans-Phytofluene + Acceptor <=> all-trans-zeta-Carotene + Reduced acceptor (R04787, EC 1.3.5.5). Catalysed by 15-cis-phytoene desaturase: 130722255, Lj0g3v0087419.1, Lj0g3v0087419.2, Lj0g3v0087419.3, Lj0g3v0087419.4, Lj0g3v0087419.5.
11. all-trans-zeta-Carotene <=> all-trans-Neurosporene. all-trans-zeta-Carotene + Reduced acceptor + Oxygen <=> all-trans-Neurosporene + 2 H2O + Acceptor (R04798, EC 1.3.5.6). Catalysed by zeta-carotene desaturase: 130718205, Lj0g3v0055279.1, Lj5g3v1415350.1.
12. all-trans-Neurosporene <=> Lycopene. all-trans-Neurosporene + Reduced acceptor + Oxygen <=> Lycopene + Acceptor + 2 H2O (R04800, EC 1.3.5.6). Catalysed by zeta-carotene desaturase: 130718205, Lj0g3v0055279.1, Lj5g3v1415350.1.

Photorespiration (module M00532, complete in this genome):
1. D-Ribulose 1,5-bisphosphate <=> 2-Phosphoglycolate + 3-Phospho-D-glycerate. D-Ribulose 1,5-bisphosphate + Oxygen <=> 3-Phospho-D-glycerate + 2-Phosphoglycolate (R03140, EC 4.1.1.39). Catalysed by ribulose-bisphosphate carboxylase large chain: Lj0g3v0054319.1, Ljchlorog3v0000040.1, Ljmitog3v0000680.1; ribulose-bisphosphate carboxylase small chain: Lj1g3v3316260.1, Lj1g3v3316260.2, Lj1g3v3317360.1, Lj1g3v3317360.2, Lj1g3v4435400.1, Lj1g3v4435400.2, Lj2g3v0179290.1, Lj4g3v2120370.1.
2. 2-Phosphoglycolate <=> Glycolate. 2-Phosphoglycolate + H2O <=> Glycolate + Orthophosphate (R01334, EC 3.1.3.18). Catalysed by phosphoglycolate phosphatase: Lj1g3v2842370.1, Lj6g3v1708420.1.
3. Glycolate + Oxygen <=> Glyoxylate + Hydrogen peroxide (R00475, EC 1.1.3.15). Catalysed by (S)-2-hydroxy-acid oxidase: Lj3g3v1048900.1, Lj3g3v1048900.2, Lj4g3v2468380.1, Lj4g3v2468380.2, Lj4g3v2468380.3.
4. Hydrogen peroxide => Oxygen. 2 Hydrogen peroxide <=> Oxygen + 2 H2O (R00009, EC 1.11.1.6). Catalysed by catalase: 130727892.
5. From the product of step 3: Glyoxylate + L-Glutamate <=> 2-Oxoglutarate + Glycine. Glycine + 2-Oxoglutarate <=> Glyoxylate + L-Glutamate (R00372, EC 2.6.1.4, 2.6.1.44). Catalysed by alanine-glyoxylate transaminase / (R)-3-amino-2-methylpropionate-pyruvate transaminase: 130714364, 130725130, 130728037, 130736930, Lj1g3v2444980.1, Lj4g3v2800580.1; alanine-glyoxylate transaminase / serine-glyoxylate transaminase / serine-pyruvate transaminase: 130722812, 130733289, Lj2g3v3058530.1, Lj6g3v0937010.1; glutamate--glyoxylate aminotransferase: 130740047, Lj2g3v1415440.1, Lj2g3v1415440.2, Lj2g3v1415440.3.
  Alternative to step 5: Glyoxylate <=> Glycine. L-Alanine + Glyoxylate <=> Pyruvate + Glycine (R00369, EC 2.6.1.44). Catalysed by alanine-glyoxylate transaminase / (R)-3-amino-2-methylpropionate-pyruvate transaminase: 130714364, 130725130, 130728037, 130736930, Lj1g3v2444980.1, Lj4g3v2800580.1; alanine-glyoxylate transaminase / serine-glyoxylate transaminase / serine-pyruvate transaminase: 130722812, 130733289, Lj2g3v3058530.1, Lj6g3v0937010.1; glutamate--glyoxylate aminotransferase: 130740047, Lj2g3v1415440.1, Lj2g3v1415440.2, Lj2g3v1415440.3.
6. Glycine <=> L-Serine. 5,10-Methylenetetrahydrofolate + Glycine + H2O <=> Tetrahydrofolate + L-Serine (R00945, EC 2.1.2.1). Catalysed by glycine hydroxymethyltransferase: Lj0g3v0088629.1, Lj1g3v0173680.1, Lj1g3v0173680.2, Lj1g3v0738020.1, Lj2g3v1467880.1, Lj4g3v2592460.1, Lj4g3v2692470.1, Lj6g3v0247670.1, Lj6g3v0247680.1, Lj6g3v1966340.1, Lj6g3v2274660.1.
7. L-Serine + Glyoxylate <=> Hydroxypyruvate + Glycine (R00588, EC 2.6.1.45). Catalysed by alanine-glyoxylate transaminase / serine-glyoxylate transaminase / serine-pyruvate transaminase: 130722812, 130733289, Lj2g3v3058530.1, Lj6g3v0937010.1.
8. Hydroxypyruvate <=> D-Glycerate. D-Glycerate + NAD+ <=> Hydroxypyruvate + NADH + H+ (R01388, EC 1.1.1.29, 1.1.1.81). Catalysed by glycerate dehydrogenase: 130718369, Lj5g3v2242500.1; glyoxylate/hydroxypyruvate reductase: 130746619, Lj3g3v2720150.1. Alternatively: D-Glycerate + NADP+ <=> Hydroxypyruvate + NADPH + H+ (R01392, EC 1.1.1.79, 1.1.1.81). Catalysed by glyoxylate/hydroxypyruvate reductase: 130746619, Lj3g3v2720150.1; glyoxylate/succinic semialdehyde reductase: Lj3g3v0323280.1, Lj3g3v2387600.1.
9. D-Glycerate <=> 3-Phospho-D-glycerate. ATP + D-Glycerate <=> ADP + 3-Phospho-D-glycerate (R01514, EC 2.7.1.31). Catalysed by D-glycerate 3-kinase: Lj3g3v0129240.1, Lj3g3v2247080.1.
10. From the product of step 7: Glycine <=> Ammonia. Glycine + Tetrahydrofolate + NAD+ <=> 5,10-Methylenetetrahydrofolate + Ammonia + CO2 + NADH + H+ (R01221, EC 1.4.1.27). Catalysed by glycine cleavage system P protein (glycine dehydrogenase): 130718742, Lj5g3v0404800.1; dihydrolipoyl dehydrogenase: 130712108, 130714885, Lj4g3v2251430.1, Lj4g3v2268720.1; glycine cleavage system T protein (aminomethyltransferase): 130722740, Lj6g3v1849480.1, Lj6g3v1849480.2; glycine cleavage system H protein: Lj4g3v0654460.1.

Histidine biosynthesis, PRPP => histidine (module M00026, complete in this genome):
1. 5-Phospho-alpha-D-ribose 1-diphosphate <=> 1-(5-Phospho-D-ribosyl)-ATP. 1-(5-Phospho-D-ribosyl)-ATP + Diphosphate <=> ATP + 5-Phospho-alpha-D-ribose 1-diphosphate (R01071, EC 2.4.2.17). Catalysed by ATP phosphoribosyltransferase: 130713485, Lj4g3v2400820.1.
2. 1-(5-Phospho-D-ribosyl)-ATP <=> Phosphoribosyl-AMP. 1-(5-Phospho-D-ribosyl)-ATP + H2O <=> Phosphoribosyl-AMP + Diphosphate (R04035, EC 3.6.1.31). Catalysed by phosphoribosyl-AMP cyclohydrolase / phosphoribosyl-ATP pyrophosphohydrolase: Lj1g3v3918060.1, Lj1g3v3918060.2, Lj2g3v0911700.1.
3. Phosphoribosyl-AMP <=> 5-(5-Phospho-D-ribosylaminoformimino)-1-(5-phosphoribosyl)-imidazole-4-carboxamide. Phosphoribosyl-AMP + H2O <=> 5-(5-Phospho-D-ribosylaminoformimino)-1-(5-phosphoribosyl)-imidazole-4-carboxamide (R04037, EC 3.5.4.19). Catalysed by phosphoribosyl-AMP cyclohydrolase / phosphoribosyl-ATP pyrophosphohydrolase: Lj1g3v3918060.1, Lj1g3v3918060.2, Lj2g3v0911700.1.
4. 5-(5-Phospho-D-ribosylaminoformimino)-1-(5-phosphoribosyl)-imidazole-4-carboxamide <=> N-(5'-Phospho-D-1'-ribulosylformimino)-5-amino-1-(5''-phospho-D-ribosyl)-4-imidazolecarboxamide (R04640, EC 5.3.1.16). Catalysed by phosphoribosylformimino-5-aminoimidazole carboxamide ribotide isomerase: 130743472, Lj1g3v0969950.1, Lj1g3v0969950.2, Lj1g3v0969950.3, Lj1g3v0969950.4.
5. N-(5'-Phospho-D-1'-ribulosylformimino)-5-amino-1-(5''-phospho-D-ribosyl)-4-imidazolecarboxamide <=> D-erythro-1-(Imidazol-4-yl)glycerol 3-phosphate. N-(5'-Phospho-D-1'-ribulosylformimino)-5-amino-1-(5''-phospho-D-ribosyl)-4-imidazolecarboxamide + L-Glutamine <=> D-erythro-1-(Imidazol-4-yl)glycerol 3-phosphate + 1-(5'-Phosphoribosyl)-5-amino-4-imidazolecarboxamide + L-Glutamate (R04558, EC 4.3.2.10). Catalysed by imidazole glycerol-phosphate synthase: 130715833, Lj0g3v0058939.1, Lj0g3v0058939.2, Lj4g3v0014330.1.
6. D-erythro-1-(Imidazol-4-yl)glycerol 3-phosphate <=> 3-(Imidazol-4-yl)-2-oxopropyl phosphate. D-erythro-1-(Imidazol-4-yl)glycerol 3-phosphate <=> 3-(Imidazol-4-yl)-2-oxopropyl phosphate + H2O (R03457, EC 4.2.1.19). Catalysed by imidazoleglycerol-phosphate dehydratase: 130720665, Lj5g3v2046060.1.
7. 3-(Imidazol-4-yl)-2-oxopropyl phosphate <=> L-Histidinol phosphate. L-Histidinol phosphate + 2-Oxoglutarate <=> 3-(Imidazol-4-yl)-2-oxopropyl phosphate + L-Glutamate (R03243, EC 2.6.1.9). Catalysed by histidinol-phosphate aminotransferase: 130741292, Lj2g3v2114150.1.
8. L-Histidinol phosphate <=> L-Histidinol. L-Histidinol phosphate + H2O <=> L-Histidinol + Orthophosphate (R03013, EC 3.1.3.15). Catalysed by inositol-phosphate phosphatase / L-galactose 1-phosphate phosphatase / histidinol-phosphatase: 130729128, Lj1g3v3381210.1, Lj1g3v3381210.2.
9. L-Histidinol <=> L-Histidinal. L-Histidinol + NAD+ <=> L-Histidinal + NADH + H+ (R03012, EC 1.1.1.23). Catalysed by histidinol dehydrogenase: Lj4g3v0286210.1, Lj6g3v1629740.1.
10. L-Histidinal <=> L-Histidine. L-Histidinal + H2O + NAD+ <=> L-Histidine + NADH + H+ (R01163, EC 1.1.1.23). Catalysed by histidinol dehydrogenase: Lj4g3v0286210.1, Lj6g3v1629740.1.

De novo purine biosynthesis, PRPP + glutamine => IMP (module M00048, complete in this genome):
1. 5-Phospho-alpha-D-ribose 1-diphosphate + L-Glutamine <=> 5-Phosphoribosylamine. 5-Phosphoribosylamine + Diphosphate + L-Glutamate <=> L-Glutamine + 5-Phospho-alpha-D-ribose 1-diphosphate + H2O (R01072, EC 2.4.2.14). Catalysed by amidophosphoribosyltransferase: 130729105, 130747556, Lj0g3v0244049.1.
2. 5-Phosphoribosylamine <=> 5'-Phosphoribosylglycinamide. ATP + 5-Phosphoribosylamine + Glycine <=> ADP + Orthophosphate + 5'-Phosphoribosylglycinamide (R04144, EC 6.3.4.13). Catalysed by phosphoribosylamine---glycine ligase: 130718524, Lj5g3v2263910.1.
3. 5'-Phosphoribosylglycinamide <=> 5'-Phosphoribosyl-N-formylglycinamide. 10-Formyltetrahydrofolate + 5'-Phosphoribosylglycinamide <=> Tetrahydrofolate + 5'-Phosphoribosyl-N-formylglycinamide (R04325, EC 2.1.2.2). Catalysed by phosphoribosylglycinamide formyltransferase: 130729944.
4. 5'-Phosphoribosyl-N-formylglycinamide <=> 2-(Formamido)-N1-(5'-phosphoribosyl)acetamidine. ATP + 5'-Phosphoribosyl-N-formylglycinamide + L-Glutamine + H2O <=> ADP + Orthophosphate + 2-(Formamido)-N1-(5'-phosphoribosyl)acetamidine + L-Glutamate (R04463, EC 6.3.5.3). Catalysed by phosphoribosylformylglycinamidine synthase: Lj0g3v0270759.1.
5. 2-(Formamido)-N1-(5'-phosphoribosyl)acetamidine <=> Aminoimidazole ribotide. ATP + 2-(Formamido)-N1-(5'-phosphoribosyl)acetamidine <=> ADP + Orthophosphate + Aminoimidazole ribotide (R04208, EC 6.3.3.1). Catalysed by phosphoribosylformylglycinamidine cyclo-ligase: Lj0g3v0241679.1, Lj0g3v0241679.2, Lj4g3v2742680.1, Lj4g3v2742680.2, Lj5g3v2057320.1.
6. Aminoimidazole ribotide <=> 5-Carboxyamino-1-(5-phospho-D-ribosyl)imidazole. Reaction R07404. No gene is listed for this step.
7. 5-Carboxyamino-1-(5-phospho-D-ribosyl)imidazole <=> 1-(5-Phospho-D-ribosyl)-5-amino-4-imidazolecarboxylate. Reaction R07405. No gene is listed for this step.
  Alternative to steps 6-7: Aminoimidazole ribotide <=> 1-(5-Phospho-D-ribosyl)-5-amino-4-imidazolecarboxylate. 1-(5-Phospho-D-ribosyl)-5-amino-4-imidazolecarboxylate <=> Aminoimidazole ribotide + CO2 (R04209, EC 4.1.1.21). Catalysed by phosphoribosylaminoimidazole carboxylase: 130718530, Lj0g3v0078859.2.
8. 1-(5-Phospho-D-ribosyl)-5-amino-4-imidazolecarboxylate <=> 1-(5'-Phosphoribosyl)-5-amino-4-(N-succinocarboxamide)-imidazole. ATP + 1-(5-Phospho-D-ribosyl)-5-amino-4-imidazolecarboxylate + L-Aspartate <=> ADP + Orthophosphate + 1-(5'-Phosphoribosyl)-5-amino-4-(N-succinocarboxamide)-imidazole (R04591, EC 6.3.2.6). Catalysed by phosphoribosylaminoimidazole-succinocarboxamide synthase: Lj0g3v0250019.1, Lj1g3v0246810.1, Lj1g3v0748060.1, Lj1g3v0748060.2.
9. 1-(5'-Phosphoribosyl)-5-amino-4-(N-succinocarboxamide)-imidazole <=> 1-(5'-Phosphoribosyl)-5-amino-4-imidazolecarboxamide. 1-(5'-Phosphoribosyl)-5-amino-4-(N-succinocarboxamide)-imidazole <=> Fumarate + 1-(5'-Phosphoribosyl)-5-amino-4-imidazolecarboxamide (R04559, EC 4.3.2.2). Catalysed by adenylosuccinate lyase: 130733626, Lj1g3v4139420.1.
10. 1-(5'-Phosphoribosyl)-5-amino-4-imidazolecarboxamide <=> 1-(5'-Phosphoribosyl)-5-formamido-4-imidazolecarboxamide. 10-Formyltetrahydrofolate + 1-(5'-Phosphoribosyl)-5-amino-4-imidazolecarboxamide <=> Tetrahydrofolate + 1-(5'-Phosphoribosyl)-5-formamido-4-imidazolecarboxamide (R04560, EC 2.1.2.3). Catalysed by phosphoribosylaminoimidazolecarboxamide formyltransferase / IMP cyclohydrolase: 130748470, Lj0g3v0249449.1, Lj0g3v0249449.2.
11. 1-(5'-Phosphoribosyl)-5-formamido-4-imidazolecarboxamide <=> IMP. IMP + H2O <=> 1-(5'-Phosphoribosyl)-5-formamido-4-imidazolecarboxamide (R01127, EC 3.5.4.10). Catalysed by phosphoribosylaminoimidazolecarboxamide formyltransferase / IMP cyclohydrolase: 130748470, Lj0g3v0249449.1, Lj0g3v0249449.2.

Methionine salvage pathway (module M00034, complete in this genome):
1. L-Methionine <=> S-Adenosyl-L-methionine. Orthophosphate + Diphosphate + S-Adenosyl-L-methionine <=> ATP + L-Methionine + H2O (R00177, EC 2.5.1.6). Catalysed by S-adenosylmethionine synthetase: 130711975, 130722210, 130727297, 130730324, 130731005, 130733976, Lj0g3v0235309.1, Lj1g3v4593280.1, Lj1g3v4830640.1, Lj1g3v4830650.1, Lj5g3v0641380.1, Lj6g3v1126270.1.
2. S-Adenosyl-L-methionine <=> S-Adenosylmethioninamine. S-Adenosyl-L-methionine + H+ <=> S-Adenosylmethioninamine + CO2 (R00178, EC 4.1.1.50). Catalysed by S-adenosylmethionine decarboxylase: 130713182, 130714264, 130726450, 130726746, 130728708, 130739648, Lj0g3v0002779.1, Lj0g3v0131689.1, Lj0g3v0190199.1, Lj1g3v3103870.1, Lj1g3v3103870.2, Lj2g3v1196590.1, Lj2g3v1196590.2, Lj2g3v1196590.3.
3. S-Adenosylmethioninamine <=> 5'-Methylthioadenosine. S-Adenosylmethioninamine + Putrescine <=> 5'-Methylthioadenosine + Spermidine (R01920, EC 2.5.1.16). Catalysed by spermidine synthase: 130712987, 130713827, 130740002, 130743216, Lj0g3v0252829.1, Lj0g3v0252829.2, Lj0g3v0296869.1, Lj0g3v0296869.2, Lj2g3v1391590.1.
4. 5'-Methylthioadenosine <=> 5-Methylthio-D-ribose. 5'-Methylthioadenosine + H2O <=> Adenine + 5-Methylthio-D-ribose (R01401, EC 3.2.2.16). Catalysed by 5'-methylthioadenosine nucleosidase: 130729091, Lj1g3v3343930.1.
5. 5-Methylthio-D-ribose <=> S-Methyl-5-thio-D-ribose 1-phosphate. ATP + 5-Methylthio-D-ribose <=> ADP + S-Methyl-5-thio-D-ribose 1-phosphate (R04143, EC 2.7.1.100). Catalysed by 5-methylthioribose kinase: 130717431, Lj5g3v2112230.1.
6. S-Methyl-5-thio-D-ribose 1-phosphate <=> S-Methyl-5-thio-D-ribulose 1-phosphate (R04420, EC 5.3.1.23). Catalysed by methylthioribose-1-phosphate isomerase: 130724683, Lj6g3v1177310.1.
7. S-Methyl-5-thio-D-ribulose 1-phosphate <=> 2,3-Diketo-5-methylthiopentyl-1-phosphate. S-Methyl-5-thio-D-ribulose 1-phosphate <=> 2,3-Diketo-5-methylthiopentyl-1-phosphate + H2O (R07392, EC 4.2.1.109). Catalysed by methylthioribulose 1-phosphate dehydratase / enolase-phosphatase E1: 130745310, 130748728, Lj0g3v0347379.2, Lj3g3v0429670.1.
8. 2,3-Diketo-5-methylthiopentyl-1-phosphate <=> 2-Hydroxy-3-keto-5-methylthiopentenyl-1-phosphate. Reaction R07393. No gene is listed for this step.
9. 2-Hydroxy-3-keto-5-methylthiopentenyl-1-phosphate <=> 1,2-Dihydroxy-5-(methylthio)pent-1-en-3-one. Reaction R07394. No gene is listed for this step.
  Alternative to steps 8-9: 2,3-Diketo-5-methylthiopentyl-1-phosphate <=> 1,2-Dihydroxy-5-(methylthio)pent-1-en-3-one. 2,3-Diketo-5-methylthiopentyl-1-phosphate + H2O <=> 1,2-Dihydroxy-5-(methylthio)pent-1-en-3-one + Orthophosphate (R07395, EC 3.1.3.77). Catalysed by methylthioribulose 1-phosphate dehydratase / enolase-phosphatase E1: 130745310, 130748728, Lj0g3v0347379.2, Lj3g3v0429670.1.
10. 1,2-Dihydroxy-5-(methylthio)pent-1-en-3-one <=> 4-Methylthio-2-oxobutanoic acid. 1,2-Dihydroxy-5-(methylthio)pent-1-en-3-one + Oxygen <=> 4-Methylthio-2-oxobutanoic acid + Formate (R07364, EC 1.13.11.54). Catalysed by 1,2-dihydroxy-3-keto-5-methylthiopentene dioxygenase: 130717950, 130717951, Lj1g3v0112720.1, Lj1g3v0112750.1, Lj3g3v0754950.1, Lj3g3v0754950.2, Lj5g3v2045460.1.
11. 4-Methylthio-2-oxobutanoic acid => L-Methionine. 4-Methylthio-2-oxobutanoic acid + L-Glutamate <=> L-Methionine + 2-Oxoglutarate (R07396, EC 2.6.1.5). Catalysed by tyrosine aminotransferase: 130748625, Lj3g3v0428970.1. Alternatively: L-Glutamine + 4-Methylthio-2-oxobutanoic acid <=> 2-Oxoglutaramate + L-Methionine (R12507, EC 2.6.1.117). Catalysed by L-glutamine---4-(methylsulfanyl)-2-oxobutanoate aminotransferase: 130736729, Lj0g3v0135259.1, Lj1g3v0785940.1, Lj1g3v0786110.1.

Heme biosynthesis, plants and bacteria, glutamate => heme (module M00121, complete in this genome):
1. L-Glutamate <=> L-Glutamyl-tRNA(Glu). tRNA(Glu) + L-Glutamate + ATP <=> L-Glutamyl-tRNA(Glu) + Diphosphate + AMP (R05578, EC 6.1.1.17). Catalysed by glutamyl-tRNA synthetase: Lj3g3v0642560.1, Lj5g3v1533470.1.
2. L-Glutamyl-tRNA(Glu) <=> (S)-4-Amino-5-oxopentanoate. L-Glutamyl-tRNA(Glu) + NADPH + H+ <=> (S)-4-Amino-5-oxopentanoate + tRNA(Glu) + NADP+ (R04109, EC 1.2.1.70). Catalysed by glutamyl-tRNA reductase: Lj0g3v0090049.1, Lj0g3v0090059.1, Lj2g3v2161690.1, Lj4g3v0409480.1.
3. (S)-4-Amino-5-oxopentanoate <=> 5-Aminolevulinate. 5-Aminolevulinate <=> (S)-4-Amino-5-oxopentanoate (R02272, EC 5.4.3.8). Catalysed by glutamate-1-semialdehyde 2,1-aminomutase: 130729064, Lj1g3v3330440.1, Lj1g3v3330450.1.
4. 5-Aminolevulinate <=> Porphobilinogen. 2 5-Aminolevulinate <=> Porphobilinogen + 2 H2O (R00036, EC 4.2.1.24). Catalysed by porphobilinogen synthase: 130738172, Lj1g3v0841410.1.
5. Porphobilinogen <=> Hydroxymethylbilane. 4 Porphobilinogen + H2O <=> Hydroxymethylbilane + 4 Ammonia (R00084, EC 2.5.1.61). Catalysed by hydroxymethylbilane synthase: Lj2g3v2099820.1, Lj4g3v2313680.1.
6. Hydroxymethylbilane <=> Uroporphyrinogen III. Hydroxymethylbilane <=> Uroporphyrinogen III + H2O (R03165, EC 4.2.1.75). Catalysed by uroporphyrinogen-III synthase: 130721374.
7. Uroporphyrinogen III <=> Coproporphyrinogen III. Uroporphyrinogen III <=> Coproporphyrinogen III + 4 CO2 (R03197, EC 4.1.1.37). Catalysed by uroporphyrinogen decarboxylase: Lj0g3v0271849.1, Lj0g3v0271849.2, Lj0g3v0271849.3, Lj0g3v0326149.1, Lj0g3v0326149.2, Lj3g3v2986080.1.
8. Coproporphyrinogen III <=> Protoporphyrinogen IX. Coproporphyrinogen III + Oxygen <=> Protoporphyrinogen IX + 2 CO2 + 2 H2O (R03220, EC 1.3.3.3). Catalysed by coproporphyrinogen III oxidase: Lj0g3v0060729.1, Lj3g3v0306960.1.
9. Protoporphyrinogen IX <=> Protoporphyrin. Protoporphyrinogen IX + 3 Oxygen <=> Protoporphyrin + 3 Hydrogen peroxide (R03222, EC 1.3.3.4). Catalysed by protoporphyrinogen/coproporphyrinogen III oxidase: Lj1g3v3834100.1, Lj1g3v3834100.2.
10. Protoporphyrin <=> Heme. Protoporphyrin + Fe2+ <=> Heme + 2 H+ (R00310, EC 4.98.1.1). Catalysed by protoporphyrin/coproporphyrin ferrochelatase: Lj1g3v1380940.1, Lj1g3v1785840.1, Lj1g3v1785840.2, Lj4g3v2858450.1, Lj6g3v0338480.1.

Phylloquinone biosynthesis, chorismate (+ phytyl-PP) => phylloquinol (module M00932, complete in this genome):
1. Chorismate <=> Isochorismate (R01717, EC 5.4.4.2). Catalysed by menaquinone-specific isochorismate synthase: 130749722, Lj3g3v1970100.1, Lj3g3v1970100.3; isochorismate synthase / 2-succinyl-5-enolpyruvyl-6-hydroxy-3-cyclohexene-1-carboxylate synthase / 2-succinyl-6-hydroxy-2,4-cyclohexadiene-1-carboxylate synthase / o-succinylbenzoate synthase: 130709862.
2. Isochorismate <=> 2-Succinyl-5-enolpyruvyl-6-hydroxy-3-cyclohexene-1-carboxylate. Isochorismate + 2-Oxoglutarate <=> 2-Succinyl-5-enolpyruvyl-6-hydroxy-3-cyclohexene-1-carboxylate + CO2 (R08165, EC 2.2.1.9). Catalysed by isochorismate synthase / 2-succinyl-5-enolpyruvyl-6-hydroxy-3-cyclohexene-1-carboxylate synthase / 2-succinyl-6-hydroxy-2,4-cyclohexadiene-1-carboxylate synthase / o-succinylbenzoate synthase: 130709862.
3. 2-Succinyl-5-enolpyruvyl-6-hydroxy-3-cyclohexene-1-carboxylate <=> (1R,6R)-6-Hydroxy-2-succinylcyclohexa-2,4-diene-1-carboxylate. 2-Succinyl-5-enolpyruvyl-6-hydroxy-3-cyclohexene-1-carboxylate <=> (1R,6R)-6-Hydroxy-2-succinylcyclohexa-2,4-diene-1-carboxylate + Pyruvate (R08166, EC 4.2.99.20). Catalysed by isochorismate synthase / 2-succinyl-5-enolpyruvyl-6-hydroxy-3-cyclohexene-1-carboxylate synthase / 2-succinyl-6-hydroxy-2,4-cyclohexadiene-1-carboxylate synthase / o-succinylbenzoate synthase: 130709862.
4. (1R,6R)-6-Hydroxy-2-succinylcyclohexa-2,4-diene-1-carboxylate <=> 2-Succinylbenzoate. 2-Succinylbenzoate + H2O <=> (1R,6R)-6-Hydroxy-2-succinylcyclohexa-2,4-diene-1-carboxylate (R04031, EC 4.2.1.113). Catalysed by isochorismate synthase / 2-succinyl-5-enolpyruvyl-6-hydroxy-3-cyclohexene-1-carboxylate synthase / 2-succinyl-6-hydroxy-2,4-cyclohexadiene-1-carboxylate synthase / o-succinylbenzoate synthase: 130709862.
5. 2-Succinylbenzoate <=> 2-Succinylbenzoyl-CoA. ATP + 2-Succinylbenzoate + CoA <=> AMP + Diphosphate + 2-Succinylbenzoyl-CoA (R04030, EC 6.2.1.26). Catalysed by o-succinylbenzoate---CoA ligase: 130725930, Lj6g3v1642220.1, Lj6g3v1642220.2.
6. 2-Succinylbenzoyl-CoA <=> 1,4-Dihydroxy-2-naphthoyl-CoA. 2-Succinylbenzoyl-CoA <=> 1,4-Dihydroxy-2-naphthoyl-CoA + H2O (R07263, EC 4.1.3.36). Catalysed by naphthoate synthase: 130714569, Lj0g3v0314649.1, Lj0g3v0314649.2.
7. 1,4-Dihydroxy-2-naphthoyl-CoA <=> 1,4-Dihydroxy-2-naphthoate. 1,4-Dihydroxy-2-naphthoyl-CoA + H2O <=> 1,4-Dihydroxy-2-naphthoate + CoA (R07262, EC 3.1.2.28). Catalysed by 1,4-dihydroxy-2-naphthoyl-CoA hydrolase: 130724388, Lj0g3v0066299.1, Lj0g3v0066299.2.
8. 1,4-Dihydroxy-2-naphthoate <=> 2-Carboxy-1,4-naphthoquinone. Reaction R12254. No gene is listed for this step.
9. 2-Carboxy-1,4-naphthoquinone + Phytyl diphosphate <=> 2-Phytyl-1,4-naphthoquinone. Phytyl diphosphate + 2-Carboxy-1,4-naphthoquinone <=> 2-Phytyl-1,4-naphthoquinone + Diphosphate + CO2 (R12255, EC 2.5.1.130). Catalysed by 2-carboxy-1,4-naphthoquinone phytyltransferase: Lj4g3v0363530.1, Lj4g3v0363530.2, Lj4g3v0363530.3.
10. 2-Phytyl-1,4-naphthoquinone <=> Demethylphylloquinol. 2-Phytyl-1,4-naphthoquinone + NADPH + H+ <=> Demethylphylloquinol + NADP+ (R11061, EC 1.6.5.12). Catalysed by demethylphylloquinone reductase: 130711806, Lj4g3v2827910.1, Lj4g3v2827910.2.
11. Demethylphylloquinol <=> Phylloquinol. Demethylphylloquinol + S-Adenosyl-L-methionine <=> Phylloquinol + S-Adenosyl-L-homocysteine (R04994, EC 2.1.1.329). Catalysed by demethylphylloquinol methyltransferase: 130740036, Lj2g3v1415220.1.

Riboflavin biosynthesis, plants and bacteria, GTP => riboflavin/FMN/FAD (module M00125, complete in this genome):
1. GTP <=> 2,5-Diamino-6-(5-phospho-D-ribosylamino)pyrimidin-4(3H)-one. GTP + 4 H2O <=> Formate + 2,5-Diamino-6-(5-phospho-D-ribosylamino)pyrimidin-4(3H)-one + 2 Orthophosphate (R00425, EC 3.5.4.25). Catalysed by 3,4-dihydroxy 2-butanone 4-phosphate synthase / GTP cyclohydrolase II: Lj0g3v0354109.1, Lj6g3v2203730.1.
